Biosynthesis of nucleotide sugars - Mycoplasma sp. (ex Biomphalaria glabrata)
KEGG pathway myg01250
Organism: Mycoplasma sp. (ex Biomphalaria glabrata) (Prokaryotes > Bacteria > Mycoplasmatota > Mycoplasma)
Projected from a reference pathway through KEGG orthologs, so not all of it need apply to this organism.
Class: Pathway map

UDP-Glc biosynthesis, Glc => UDP-Glc (module M00549, partly present):
1. alpha-D-Glucose => alpha-D-Glucose 6-phosphate. ATP + alpha-D-Glucose <=> ADP + alpha-D-Glucose 6-phosphate (R01786, EC 2.7.1.2). Catalysed by glucokinase: ASO20_02595.
2. alpha-D-Glucose 6-phosphate => D-Glucose 1-phosphate. D-Glucose 1-phosphate <=> alpha-D-Glucose 6-phosphate (R00959, EC 5.4.2.2). Catalysed by phosphoglucomutase: ASO20_00935.
3. D-Glucose 1-phosphate => UDP-glucose. Reaction R00289. No gene is listed for this step.

Further reactions:
* alpha-D-Glucose 6-phosphate <=> D-Fructose 6-phosphate (R13199, EC 5.3.1.9). Catalysed by glucose-6-phosphate isomerase: ASO20_00880.
